161_or_mb1_mdr_rdr_dp_mb2_lib_bz_fix (JorgeAEP/JorgeEspejel_MasterThesis): Glycine and Serine Metabolism
Organism: an organism or community that the file does not name
12 reactions and 19 genes.
The model file names no subsystems; reactions are grouped by the subsystem or pathway that their identifiers have in BiGG, VMH, KEGG or MetaCyc, so a group may be only a fragment of its pathway.

- NADP+ + D-Serine <=> 2-Aminomalonate semialdehyde + H+ + NADPH in the cytosol. D-serine dehydrogenase, encoded by JKJGDJ_03856. Rhea 30107, 30108; MetaNetX MNXR97797.
- NADP+ + L-Serine <=> 2-Aminomalonate semialdehyde + H+ + NADPH in the cytosol. L-serine dehydrogenase (EC 1.1.1.276), encoded by JKJGDJ_02345 or JKJGDJ_03332 or JKJGDJ_03856. Rhea 21596, 21597; KEGG R06126; MetaNetX MNXR101242.
- L-Aspartate 4-semialdehyde + H+ + NADH => L-Homoserine + NAD+ in the cytosol. Homoserine dehydrogenase  NADH   irreversible (EC 1.1.1.3), encoded by JKJGDJ_05648. Rhea 15757, 15758; KEGG R01773; MetaNetX MNXR100735.
- 3-Phospho-D-glycerate + NAD+ => 3-Phosphohydroxypyruvate + H+ + NADH in the cytosol. Phosphoglycerate dehydrogenase (EC 1.1.1.95), encoded by JKJGDJ_04309 or JKJGDJ_05234 or JKJGDJ_05435. Rhea 12641, 12642; KEGG R01513; MetaNetX MNXR102527.
- 3-Phosphohydroxypyruvate + L-Glutamate => 2-Oxoglutarate + O-Phospho-L-serine in the cytosol. Phosphoserine transaminase (EC 2.6.1.52), encoded by JKJGDJ_05364. Rhea 14329, 14330; KEGG R04173; MetaNetX MNXR103225.
- H2O + O-Phospho-L-serine => Phosphate + L-Serine in the cytosol. Phosphoserine phosphatase (L-serine) (EC 3.1.3.3), encoded by JKJGDJ_01711 or (JKJGDJ_01403 and JKJGDJ_01711 and JKJGDJ_03424). Rhea 21208, 21209; KEGG R00582; MetaNetX MNXR103260.
- L-Serine + 5,6,7,8-Tetrahydrofolate <=> Glycine + H2O + 5,10-Methylenetetrahydrofolate in the cytosol. Glycine hydroxymethyltransferase, reversible (EC 2.1.2.1), encoded by JKJGDJ_00763 or JKJGDJ_02145. Rhea 15481, 15482; KEGG R00945; MetaNetX MNXR100142.
- Acetyl-CoA + Glycine <=> L-2-Amino-3-oxobutanoate + CoA in the cytosol. Glycine C-acetyltransferase (EC 2.3.1.29, 2.3.1.37), encoded by JKJGDJ_00534. Rhea 20736, 20737; KEGG R00371; MetaNetX MNXR100313.
- L-Serine => Ammonium + Pyruvate in the cytosol. L-serine deaminase (EC 4.3.1.15, 4.3.1.17, 4.3.1.19), encoded by JKJGDJ_00440 or JKJGDJ_01098 or JKJGDJ_05455. Rhea 19169, 19170; KEGG R00220, R00223; MetaNetX MNXR104339.
- H2O + O2 + Sarcosine => Formaldehyde + Glycine + Hydrogen peroxide in the cytosol. Sarcosine oxidase (EC 1.5.3.1), no gene assigned. Rhea 13313, 13314; KEGG R00610; MetaNetX MNXR104272.
- (S)-2-Hydroxyglutarate + O2 => 2-Oxoglutarate + Hydrogen peroxide in the cytosol. S-2-hydroxyglutarate oxidase, encoded by JKJGDJ_01429.
- NAD+ + L-Threonine => L-2-Amino-3-oxobutanoate + H+ + NADH in the cytosol. L-threonine dehydrogenase (EC 1.1.1.103), encoded by JKJGDJ_00533. Rhea 13161, 13162; KEGG R01465; MetaNetX MNXR103402.